E_lenta (behzadk/ParaGEM): Nucleotides and nucleic acids
Organism: an organism or community that the file does not name
3 reactions and 2 genes.
The model file names no subsystems; reactions are grouped by the subsystem or pathway that their identifiers have in BiGG, VMH, KEGG or MetaCyc, so a group may be only a fragment of its pathway.

- H2O + 3'-AMP → Adenosine + Phosphate in the cytosol. 3  nucleotidase  3  AMP (EC 3.1.3.6), encoded by ACV54187_1.
- ATP + Deoxycytidine → ADP + DCMP + H+ in the cytosol. Deoxycytidine kinase (EC 2.7.1.145, 2.7.1.213, 2.7.1.74), no gene assigned.
- ATP + 2-(Formamido)-N1-(5-phospho-D-ribosyl)acetamidine → ADP + 5-amino-1-(5-phospho-D-ribosyl)imidazole + H+ + Phosphate in the cytosol. Phosphoribosylaminoimidazole synthetase (EC 6.3.3.1), encoded by ACV54704_1.

Genes: ACV54187_1, ACV54704_1